Degradation of aromatic compounds - Burkholderia pseudomallei MSHR346
KEGG pathway bpr01220
Organism: Burkholderia pseudomallei MSHR346 (Prokaryotes > Bacteria > Betaproteobacteria > Burkholderia)
Projected from a reference pathway through KEGG orthologs, so not all of it need apply to this organism.
Class: Pathway map

Benzoate degradation, benzoate => catechol / methylbenzoate => methylcatechol (module M00551, complete in this genome)
Step 1: Benzoate => (1R,6S)-1,6-Dihydroxycyclohexa-2,4-diene-1-carboxylate. Benzoate + NADH + H+ + Oxygen <=> (1R,6S)-1,6-Dihydroxycyclohexa-2,4-diene-1-carboxylate + NAD+ (R05621, EC 1.14.12.10). Catalysed by benzoate/toluate 1,2-dioxygenase subunit alpha: benA (GBP346_B2021); benzoate/toluate 1,2-dioxygenase subunit beta: benB (GBP346_B2022); benzoate/toluate 1,2-dioxygenase reductase component: GBP346_B2023.
Step 2: (1R,6S)-1,6-Dihydroxycyclohexa-2,4-diene-1-carboxylate => Catechol. (1R,6S)-1,6-Dihydroxycyclohexa-2,4-diene-1-carboxylate + NAD+ <=> Catechol + NADH + CO2 + H+ (R00813, EC 1.3.1.25). Catalysed by dihydroxycyclohexadiene carboxylate dehydrogenase: GBP346_B2024.
Step 3: New starting compound: Toluate => cis-1,2-Dihydroxy-4-methylcyclohexa-3,5-diene-1-carboxylate. Toluate + Oxygen + NADH + H+ <=> cis-1,2-Dihydroxy-4-methylcyclohexa-3,5-diene-1-carboxylate + NAD+ (R05290, EC 1.14.12.-). Catalysed by benzoate/toluate 1,2-dioxygenase subunit alpha: benA; benzoate/toluate 1,2-dioxygenase subunit beta: benB; benzoate/toluate 1,2-dioxygenase reductase component: GBP346_B2023.
Step 4: cis-1,2-Dihydroxy-4-methylcyclohexa-3,5-diene-1-carboxylate => 4-Methylcatechol. cis-1,2-Dihydroxy-4-methylcyclohexa-3,5-diene-1-carboxylate + NAD+ <=> 4-Methylcatechol + CO2 + NADH + H+ (R05292, EC 1.3.1.67). Catalysed by dihydroxycyclohexadiene carboxylate dehydrogenase: GBP346_B2024.
Step 5: New starting compound: o-Toluate => 1,2-Dihydroxy-6-methylcyclohexa-3,5-dienecarboxylate. o-Toluate + Oxygen + NADH + H+ <=> 1,2-Dihydroxy-6-methylcyclohexa-3,5-dienecarboxylate + NAD+ (R05428, EC 1.14.12.-). Catalysed by benzoate/toluate 1,2-dioxygenase subunit alpha: benA; benzoate/toluate 1,2-dioxygenase subunit beta: benB; benzoate/toluate 1,2-dioxygenase reductase component: GBP346_B2023.
Step 6: 1,2-Dihydroxy-6-methylcyclohexa-3,5-dienecarboxylate => 2,3-Dihydroxytoluene. 1,2-Dihydroxy-6-methylcyclohexa-3,5-dienecarboxylate + NAD+ <=> 2,3-Dihydroxytoluene + NADH + CO2 + H+ (R05314, EC 1.3.1.68). Catalysed by dihydroxycyclohexadiene carboxylate dehydrogenase: GBP346_B2024.
Step 7: New starting compound: m-Methylbenzoate => 1,6-Dihydroxy-5-methylcyclohexa-2,4-dienecarboxylate. m-Methylbenzoate + NADH + Oxygen + H+ <=> 1,6-Dihydroxy-5-methylcyclohexa-2,4-dienecarboxylate + NAD+ (R05665, EC 1.14.12.-). Catalysed by benzoate/toluate 1,2-dioxygenase subunit alpha: benA; benzoate/toluate 1,2-dioxygenase subunit beta: benB; benzoate/toluate 1,2-dioxygenase reductase component: GBP346_B2023.
Step 8: 1,6-Dihydroxy-5-methylcyclohexa-2,4-dienecarboxylate => 2,3-Dihydroxytoluene. 1,6-Dihydroxy-5-methylcyclohexa-2,4-dienecarboxylate + NAD+ <=> 2,3-Dihydroxytoluene + CO2 + NADH + H+ (R05309, EC 1.3.1.-). Catalysed by dihydroxycyclohexadiene carboxylate dehydrogenase: GBP346_B2024.

Homoprotocatechuate degradation, homoprotocatechuate => 2-oxohept-3-enedioate (module M00533, complete in this genome)
Step 1: 3,4-Dihydroxyphenylacetate => 2-Hydroxy-5-carboxymethylmuconate semialdehyde. 3,4-Dihydroxyphenylacetate + Oxygen <=> 2-Hydroxy-5-carboxymethylmuconate semialdehyde (R03303, EC 1.13.11.15). Catalysed by 3,4-dihydroxyphenylacetate 2,3-dioxygenase: hpaD (GBP346_B0219).
Step 2: 2-Hydroxy-5-carboxymethylmuconate semialdehyde => 5-Carboxymethyl-2-hydroxymuconate. 2-Hydroxy-5-carboxymethylmuconate semialdehyde + NAD+ + H2O <=> 5-Carboxymethyl-2-hydroxymuconate + NADH + H+ (R04418, EC 1.2.1.60). Catalysed by 5-carboxymethyl-2-hydroxymuconic-semialdehyde dehydrogenase: hpaE (GBP346_B0218).
Step 3: 5-Carboxymethyl-2-hydroxymuconate <=> 5-Carboxy-2-oxohept-3-enedioate (R04379, EC 5.3.3.10). Catalysed by 5-carboxymethyl-2-hydroxymuconate isomerase: hpcD (GBP346_B0220).
Step 4: 5-Carboxy-2-oxohept-3-enedioate => 2-Hydroxyhepta-2,4-dienedioate. 5-Carboxy-2-oxohept-3-enedioate <=> 2-Hydroxyhepta-2,4-dienedioate + CO2 (R04380, EC 4.1.1.68). Catalysed by 5-oxopent-3-ene-1,2,5-tricarboxylate decarboxylase / 2-hydroxyhepta-2,4-diene-1,7-dioate isomerase: hpaG_1 (GBP346_B0216), hpaG_2 (GBP346_B0217).
Step 5: 2-Hydroxyhepta-2,4-dienedioate => 2-Oxohept-3-enedioate. 2-Oxohept-3-enedioate <=> 2-Hydroxyhepta-2,4-dienedioate (R04134, EC 5.3.3.-). Catalysed by 5-oxopent-3-ene-1,2,5-tricarboxylate decarboxylase / 2-hydroxyhepta-2,4-diene-1,7-dioate isomerase: hpaG_1, hpaG_2.

Catechol ortho-cleavage, catechol => 3-oxoadipate (module M00568, complete in this genome)
Step 1: Catechol => cis,cis-Muconate. Catechol + Oxygen <=> cis,cis-Muconate (R00817, EC 1.13.11.1). Catalysed by catechol 1,2-dioxygenase: catA (GBP346_B2007).
Step 2: cis,cis-Muconate <=> (S)-5-Oxo-2,5-dihydrofuran-2-acetate (R06989, EC 5.5.1.1). Catalysed by muconate cycloisomerase: GBP346_B2006.
Step 3: (S)-5-Oxo-2,5-dihydrofuran-2-acetate <=> 2-Oxo-2,3-dihydrofuran-5-acetate (R06990, EC 5.3.3.4). Catalysed by muconolactone D-isomerase: catC (GBP346_B2008).
Step 4: 2-Oxo-2,3-dihydrofuran-5-acetate => 3-Oxoadipate. 2-Oxo-2,3-dihydrofuran-5-acetate + H2O <=> 3-Oxoadipate (R02991, EC 3.1.1.24). Catalysed by 3-oxoadipate enol-lactonase: pcaD (GBP346_B2729).

Further reactions
  2-Hydroxymuconate <=> gamma-Oxalocrotonate (R03966, EC 5.3.2.6). Catalysed by 4-oxalocrotonate tautomerase: GBP346_B1873.
  4-Hydroxy-2-oxopentanoate => Pyruvate + Acetaldehyde. Acetaldehyde + Pyruvate <=> 4-Hydroxy-2-oxopentanoate (R00750, EC 4.1.3.39). Catalysed by 4-hydroxy 2-oxovalerate aldolase: dmpG (GBP346_B1894).
  Acetaldehyde => Acetyl-CoA. Acetaldehyde + CoA + NAD+ <=> Acetyl-CoA + NADH + H+ (R00228, EC 1.2.1.10). Catalysed by acetaldehyde dehydrogenase: GBP346_B1895.
  2-Hydroxy-5-methyl-cis,cis-muconate <=> 2-Oxo-5-methyl-cis-muconate (R05389, EC 5.3.2.6). Catalysed by 4-oxalocrotonate tautomerase: GBP346_B1873.
  trans-Cinnamate => cis-3-(3-Carboxyethenyl)-3,5-cyclohexadiene-1,2-diol. trans-Cinnamate + Oxygen + NADH + H+ <=> cis-3-(3-Carboxyethenyl)-3,5-cyclohexadiene-1,2-diol + NAD+ (R06783, EC 1.14.12.19). Catalysed by 3-phenylpropionate/trans-cinnamate dioxygenase ferredoxin reductase component: GBP346_B0574; 3-phenylpropionate/trans-cinnamate dioxygenase ferredoxin component: GBP346_B0561.
  trans-3-Hydroxycinnamate => trans-2,3-Dihydroxycinnamate. trans-3-Hydroxycinnamate + Oxygen + NADH + H+ <=> trans-2,3-Dihydroxycinnamate + H2O + NAD+ (R06787, EC 1.14.13.127). Catalysed by 3-(3-hydroxy-phenyl)propionate hydroxylase: GBP346_A3356.
  p-Tolualdehyde => Toluate. p-Tolualdehyde + NADP+ + H2O <=> Toluate + NADPH + H+ (R05289, EC 1.2.1.28). Catalysed by benzaldehyde dehydrogenase (NAD): GBP346_A0815.
  2-Methylbenzaldehyde => o-Toluate. 2-Methylbenzaldehyde + NADP+ + H2O <=> o-Toluate + NADPH + H+ (R05663, EC 1.2.1.28). Catalysed by benzaldehyde dehydrogenase (NAD): GBP346_A0815.
  3-Methylbenzaldehyde => m-Methylbenzoate. 3-Methylbenzaldehyde + NADP+ + H2O <=> m-Methylbenzoate + NADPH + H+ (R05664, EC 1.2.1.28). Catalysed by benzaldehyde dehydrogenase (NAD): GBP346_A0815.
  Benzaldehyde => Benzoate. Benzaldehyde + NAD+ + H2O <=> Benzoate + NADH + H+ (R01419, EC 1.2.1.28). Catalysed by benzaldehyde dehydrogenase (NAD): GBP346_A0815.
  4-Methylcatechol => 3-Methyl-cis,cis-hexadienedioate. 4-Methylcatechol + Oxygen <=> 3-Methyl-cis,cis-hexadienedioate (R05299, EC 1.13.11.1). Catalysed by catechol 1,2-dioxygenase: catA.
  3-Methyl-cis,cis-hexadienedioate <=> 3-Methylmuconolactone (R09229, EC 5.5.1.1). Catalysed by muconate cycloisomerase: GBP346_B2006.
  Toluate => cis-1,2-Dihydroxy-4-methylcyclohexa-3,5-diene-1-carboxylate. Toluate + Oxygen + NADPH + H+ <=> cis-1,2-Dihydroxy-4-methylcyclohexa-3,5-diene-1-carboxylate + NADP+ (R05291, EC 1.14.12.-). Catalysed by benzoate/toluate 1,2-dioxygenase subunit alpha: benA; benzoate/toluate 1,2-dioxygenase subunit beta: benB; benzoate/toluate 1,2-dioxygenase reductase component: GBP346_B2023.
  cis-1,2-Dihydroxy-4-methylcyclohexa-3,5-diene-1-carboxylate => 4-Methylcatechol. cis-1,2-Dihydroxy-4-methylcyclohexa-3,5-diene-1-carboxylate + NADP+ <=> 4-Methylcatechol + CO2 + NADPH + H+ (R05293, EC 1.3.1.67). Catalysed by dihydroxycyclohexadiene carboxylate dehydrogenase: GBP346_B2024.
  3,4-Dihydroxybenzoate => 3-Carboxy-cis,cis-muconate. 3,4-Dihydroxybenzoate + Oxygen <=> 3-Carboxy-cis,cis-muconate (R01631, EC 1.13.11.3). Catalysed by protocatechuate 3,4-dioxygenase, alpha subunit: pcaG (GBP346_B1090); protocatechuate 3,4-dioxygenase, beta subunit: pcaH (GBP346_B1089).
  3-Carboxy-cis,cis-muconate => 2-Carboxy-2,5-dihydro-5-oxofuran-2-acetate. 2-Carboxy-2,5-dihydro-5-oxofuran-2-acetate <=> 3-Carboxy-cis,cis-muconate (R03307, EC 5.5.1.2). Catalysed by 3-carboxy-cis,cis-muconate cycloisomerase: pcaB (GBP346_B2728).
  2-Carboxy-2,5-dihydro-5-oxofuran-2-acetate => 2-Oxo-2,3-dihydrofuran-5-acetate. 2-Carboxy-2,5-dihydro-5-oxofuran-2-acetate <=> 2-Oxo-2,3-dihydrofuran-5-acetate + CO2 (R03470, EC 4.1.1.44). Catalysed by 4-carboxymuconolactone decarboxylase: GBP346_A2327, GBP346_B0621, GBP346_B2641, pcaC (GBP346_B2730).
  4-Hydroxybenzoate => 3,4-Dihydroxybenzoate. 4-Hydroxybenzoate + Oxygen + NADPH + H+ <=> 3,4-Dihydroxybenzoate + NADP+ + H2O (R01298, EC 1.14.13.2). Catalysed by p-hydroxybenzoate 3-monooxygenase: GBP346_B2725.
  Benzoate => (1R,6S)-1,6-Dihydroxycyclohexa-2,4-diene-1-carboxylate. Benzoate + NADPH + H+ + Oxygen <=> (1R,6S)-1,6-Dihydroxycyclohexa-2,4-diene-1-carboxylate + NADP+ (R05622, EC 1.14.12.10). Catalysed by benzoate/toluate 1,2-dioxygenase subunit alpha: benA; benzoate/toluate 1,2-dioxygenase subunit beta: benB; benzoate/toluate 1,2-dioxygenase reductase component: GBP346_B2023.
  3-Hydroxybenzaldehyde => 3-Hydroxybenzoate. 3-Hydroxybenzaldehyde + NAD+ + H2O <=> 3-Hydroxybenzoate + NADH + H+ (R07667, EC 1.2.1.28). Catalysed by benzaldehyde dehydrogenase (NAD): GBP346_A0815.
  Phenol => 4-Hydroxybenzoate. 4-Hydroxybenzoate <=> Phenol + CO2 (R01238, EC 4.1.1.61). Catalysed by flavin prenyltransferase: GBP346_A3767.
  epsilon-Caprolactone => 6-Hydroxyhexanoic acid. epsilon-Caprolactone + H2O <=> 6-Hydroxyhexanoic acid (R03751, EC 3.1.1.17). Catalysed by gluconolactonase: GBP346_B2717.
  2-Chloromaleylacetate => 2-Maleylacetate. 2-Chloromaleylacetate + NADH <=> 2-Maleylacetate + NAD+ + Cl- (R05355, EC 1.3.1.32). Catalysed by maleylacetate reductase: GBP346_A0964.
  3-(3-Hydroxyphenyl)propanoic acid => 3-(2,3-Dihydroxyphenyl)propanoate. 3-(3-Hydroxyphenyl)propanoic acid + Oxygen + NADH + H+ <=> 3-(2,3-Dihydroxyphenyl)propanoate + H2O + NAD+ (R06786, EC 1.14.13.127). Catalysed by 3-(3-hydroxy-phenyl)propionate hydroxylase: GBP346_A3356.
  Phenylpropanoate => cis-3-(Carboxy-ethyl)-3,5-cyclo-hexadiene-1,2-diol. Phenylpropanoate + Oxygen + NADH + H+ <=> cis-3-(Carboxy-ethyl)-3,5-cyclo-hexadiene-1,2-diol + NAD+ (R06782, EC 1.14.12.19). Catalysed by 3-phenylpropionate/trans-cinnamate dioxygenase ferredoxin reductase component: GBP346_B0574; 3-phenylpropionate/trans-cinnamate dioxygenase ferredoxin component: GBP346_B0561.
  1-Hydroxymethylnaphthalene => 1-Naphthaldehyde. 1-Hydroxymethylnaphthalene + NAD+ <=> 1-Naphthaldehyde + NADH + H+ (R06917, EC 1.1.1.1). Catalysed by S-(hydroxymethyl)glutathione dehydrogenase / alcohol dehydrogenase: GBP346_A0790; alcohol dehydrogenase, propanol-preferring: GBP346_B2044, GBP346_B2078; alcohol dehydrogenase: GBP346_A2168.
  (2-Naphthyl)methanol => 2-Naphthaldehyde. (2-Naphthyl)methanol + NAD+ <=> 2-Naphthaldehyde + NADH + H+ (R06927, EC 1.1.1.1). Catalysed by S-(hydroxymethyl)glutathione dehydrogenase / alcohol dehydrogenase: GBP346_A0790; alcohol dehydrogenase, propanol-preferring: GBP346_B2044, GBP346_B2078; alcohol dehydrogenase: GBP346_A2168.
  2-Bromomaleylacetate => 2-Maleylacetate. 2-Bromomaleylacetate + NADH + H+ <=> 2-Maleylacetate + NAD+ + Bromide (R07781, EC 1.3.1.32). Catalysed by maleylacetate reductase: GBP346_A0964.
  2-Fluorobenzoate => 6-Fluorocyclohexadiene-cis,cis-1,2-diol-1-carboxylate. 2-Fluorobenzoate + NADH + H+ + Oxygen <=> 6-Fluorocyclohexadiene-cis,cis-1,2-diol-1-carboxylate + NAD+ (R08101, EC 1.14.12.10). Catalysed by benzoate/toluate 1,2-dioxygenase subunit alpha: benA; benzoate/toluate 1,2-dioxygenase subunit beta: benB; benzoate/toluate 1,2-dioxygenase reductase component: GBP346_B2023.
  3-Fluorobenzoate => 5-Fluorocyclohexadiene-cis,cis-1,2-diol-1-carboxylate. 3-Fluorobenzoate + NADH + H+ + Oxygen <=> 5-Fluorocyclohexadiene-cis,cis-1,2-diol-1-carboxylate + NAD+ (R08109, EC 1.14.12.10). Catalysed by benzoate/toluate 1,2-dioxygenase subunit alpha: benA; benzoate/toluate 1,2-dioxygenase subunit beta: benB; benzoate/toluate 1,2-dioxygenase reductase component: GBP346_B2023.
  5-Fluorocyclohexadiene-cis,cis-1,2-diol-1-carboxylate => 4-Fluorocatechol. 5-Fluorocyclohexadiene-cis,cis-1,2-diol-1-carboxylate + NAD+ <=> 4-Fluorocatechol + NADH + CO2 + H+ (R08112, EC 1.3.1.25). Catalysed by dihydroxycyclohexadiene carboxylate dehydrogenase: GBP346_B2024.
  4-Fluorobenzoate => 4-Fluorocyclohexadiene-cis,cis-1,2-diol-1-carboxylate. 4-Fluorobenzoate + NADH + H+ + Oxygen <=> 4-Fluorocyclohexadiene-cis,cis-1,2-diol-1-carboxylate + NAD+ (R08110, EC 1.14.12.10). Catalysed by benzoate/toluate 1,2-dioxygenase subunit alpha: benA; benzoate/toluate 1,2-dioxygenase subunit beta: benB; benzoate/toluate 1,2-dioxygenase reductase component: GBP346_B2023.
  4-Fluorocyclohexadiene-cis,cis-1,2-diol-1-carboxylate => 4-Fluorocatechol. 4-Fluorocyclohexadiene-cis,cis-1,2-diol-1-carboxylate + NAD+ <=> 4-Fluorocatechol + NADH + CO2 + H+ (R08113, EC 1.3.1.25). Catalysed by dihydroxycyclohexadiene carboxylate dehydrogenase: GBP346_B2024.

Modules complete in this genome
  Homoprotocatechuate degradation, homoprotocatechuate => 2-oxohept-3-enedioate (M00533)
  Benzoate degradation, benzoate => catechol / methylbenzoate => methylcatechol (M00551)
  Catechol ortho-cleavage, catechol => 3-oxoadipate (M00568)
